# Biosynthesis of amino acids - Roseivivax sp. THAF197b
KEGG pathway rot01230
Organism: Roseivivax sp. THAF197b (Prokaryotes > Bacteria > Alphaproteobacteria > Roseivivax)
Projected from a reference pathway through KEGG orthologs, so not all of it need apply to this organism.
Class: Pathway map

[Valine/isoleucine biosynthesis, pyruvate => valine / 2-oxobutanoate => isoleucine (module M00019, complete in this genome)]
1) Pyruvate => (S)-2-Acetolactate. (S)-2-Acetolactate + CO2 <=> 2 Pyruvate (R00226, EC 2.2.1.6). Catalysed by acetolactate synthase I/II/III large subunit: ilvI (FIV09_11180), alsS (FIV09_11665), mdlC2 (FIV09_18945); acetolactate synthase I/III small subunit: ilvH (FIV09_11185).
2) (S)-2-Acetolactate <=> 3-Hydroxy-3-methyl-2-oxobutanoic acid (R05071, EC 1.1.1.86). Catalysed by ketol-acid reductoisomerase: ilvC (FIV09_10590).
3) 3-Hydroxy-3-methyl-2-oxobutanoic acid => (R)-2,3-Dihydroxy-3-methylbutanoate. (R)-2,3-Dihydroxy-3-methylbutanoate + NADP+ <=> 3-Hydroxy-3-methyl-2-oxobutanoic acid + NADPH + H+ (R04440, EC 1.1.1.86). Catalysed by ketol-acid reductoisomerase: ilvC.
  Alternative to steps 2-3: (S)-2-Acetolactate => (R)-2,3-Dihydroxy-3-methylbutanoate. (R)-2,3-Dihydroxy-3-methylbutanoate + NADP+ <=> (S)-2-Acetolactate + NADPH + H+ (R04439, EC 1.1.1.86). Catalysed by ketol-acid reductoisomerase: ilvC.
4) (R)-2,3-Dihydroxy-3-methylbutanoate => 3-Methyl-2-oxobutanoic acid. (R)-2,3-Dihydroxy-3-methylbutanoate <=> 3-Methyl-2-oxobutanoic acid + H2O (R04441, EC 4.2.1.9). Catalysed by dihydroxy-acid dehydratase: ilvD (FIV09_16520).
5) 3-Methyl-2-oxobutanoic acid <=> L-Valine. L-Valine + 2-Oxoglutarate <=> 3-Methyl-2-oxobutanoic acid + L-Glutamate (R01214, EC 2.6.1.42). Catalysed by branched-chain amino acid aminotransferase: ilvE1 (FIV09_03490), ilvE2 (FIV09_05640), ilvE3 (FIV09_16760).
6) New starting compound: 2-Oxobutanoate => (S)-2-Aceto-2-hydroxybutanoate. Pyruvate + 2-Oxobutanoate <=> (S)-2-Aceto-2-hydroxybutanoate + CO2 (R08648, EC 2.2.1.6). Catalysed by acetolactate synthase I/II/III large subunit: ilvI, alsS, mdlC2; acetolactate synthase I/III small subunit: ilvH.
7) (S)-2-Aceto-2-hydroxybutanoate <=> (R)-3-Hydroxy-3-methyl-2-oxopentanoate (R05069, EC 1.1.1.86). Catalysed by ketol-acid reductoisomerase: ilvC.
8) (R)-3-Hydroxy-3-methyl-2-oxopentanoate => (R)-2,3-Dihydroxy-3-methylpentanoate. (R)-2,3-Dihydroxy-3-methylpentanoate + NADP+ <=> (R)-3-Hydroxy-3-methyl-2-oxopentanoate + NADPH + H+ (R05068, EC 1.1.1.86). Catalysed by ketol-acid reductoisomerase: ilvC.
9) (R)-2,3-Dihydroxy-3-methylpentanoate => (S)-3-Methyl-2-oxopentanoic acid. (R)-2,3-Dihydroxy-3-methylpentanoate <=> (S)-3-Methyl-2-oxopentanoic acid + H2O (R05070, EC 4.2.1.9). Catalysed by dihydroxy-acid dehydratase: ilvD.
10) (S)-3-Methyl-2-oxopentanoic acid <=> L-Isoleucine. L-Isoleucine + 2-Oxoglutarate <=> (S)-3-Methyl-2-oxopentanoic acid + L-Glutamate (R02199, EC 2.6.1.42). Catalysed by branched-chain amino acid aminotransferase: ilvE1, ilvE2, ilvE3.

[Lysine biosynthesis, succinyl-DAP pathway, aspartate => lysine (module M00016, complete in this genome)]
1) L-Aspartate => 4-Phospho-L-aspartate. ATP + L-Aspartate <=> ADP + 4-Phospho-L-aspartate (R00480, EC 2.7.2.4). Catalysed by aspartate kinase: lysC (FIV09_05925), thrA (FIV09_15475).
2) 4-Phospho-L-aspartate => L-Aspartate 4-semialdehyde. L-Aspartate 4-semialdehyde + Orthophosphate + NADP+ <=> 4-Phospho-L-aspartate + NADPH + H+ (R02291, EC 1.2.1.11). Catalysed by aspartate-semialdehyde dehydrogenase: asd2 (FIV09_00690).
3) L-Aspartate 4-semialdehyde => (2S,4S)-4-Hydroxy-2,3,4,5-tetrahydrodipicolinate. L-Aspartate 4-semialdehyde + Pyruvate <=> (2S,4S)-4-Hydroxy-2,3,4,5-tetrahydrodipicolinate + H2O (R10147, EC 4.3.3.7). Catalysed by 4-hydroxy-tetrahydrodipicolinate synthase: dapA (FIV09_16855).
4) (2S,4S)-4-Hydroxy-2,3,4,5-tetrahydrodipicolinate => 2,3,4,5-Tetrahydrodipicolinate. 2,3,4,5-Tetrahydrodipicolinate + NAD+ + H2O <=> (2S,4S)-4-Hydroxy-2,3,4,5-tetrahydrodipicolinate + NADH + H+ (R04198, EC 1.17.1.8). Catalysed by 4-hydroxy-tetrahydrodipicolinate reductase: dapB (FIV09_00870). Alternatively: 2,3,4,5-Tetrahydrodipicolinate + NADP+ + H2O <=> (2S,4S)-4-Hydroxy-2,3,4,5-tetrahydrodipicolinate + NADPH + H+ (R04199, EC 1.17.1.8). Catalysed by 4-hydroxy-tetrahydrodipicolinate reductase: dapB.
5) 2,3,4,5-Tetrahydrodipicolinate => N-Succinyl-2-L-amino-6-oxoheptanedioate. Succinyl-CoA + 2,3,4,5-Tetrahydrodipicolinate + H2O <=> CoA + N-Succinyl-2-L-amino-6-oxoheptanedioate (R04365, EC 2.3.1.117). Catalysed by 2,3,4,5-tetrahydropyridine-2,6-dicarboxylate N-succinyltransferase: dapD (FIV09_00680).
6) N-Succinyl-2-L-amino-6-oxoheptanedioate => N-Succinyl-LL-2,6-diaminoheptanedioate. N-Succinyl-LL-2,6-diaminoheptanedioate + 2-Oxoglutarate <=> N-Succinyl-2-L-amino-6-oxoheptanedioate + L-Glutamate (R04475, EC 2.6.1.17). Catalysed by acetylornithine/N-succinyldiaminopimelate aminotransferase: aruC (FIV09_02920).
7) N-Succinyl-LL-2,6-diaminoheptanedioate => LL-2,6-Diaminoheptanedioate. N-Succinyl-LL-2,6-diaminoheptanedioate + H2O <=> Succinate + LL-2,6-Diaminoheptanedioate (R02734, EC 3.5.1.18). Catalysed by succinyl-diaminopimelate desuccinylase: dapE1 (FIV09_00650), dapE3 (FIV09_15825).
8) LL-2,6-Diaminoheptanedioate <=> meso-2,6-Diaminoheptanedioate (R02735, EC 5.1.1.7). Catalysed by diaminopimelate epimerase: dapF (FIV09_03780).
9) meso-2,6-Diaminoheptanedioate => L-Lysine. meso-2,6-Diaminoheptanedioate <=> L-Lysine + CO2 (R00451, EC 4.1.1.20). Catalysed by diaminopimelate decarboxylase: lysA (FIV09_17480).

[Shikimate pathway, phosphoenolpyruvate + erythrose-4P => chorismate (module M00022, complete in this genome)]
1) Phosphoenolpyruvate + D-Erythrose 4-phosphate => 2-Dehydro-3-deoxy-D-arabino-heptonate 7-phosphate. Phosphoenolpyruvate + D-Erythrose 4-phosphate + H2O <=> 2-Dehydro-3-deoxy-D-arabino-heptonate 7-phosphate + Orthophosphate (R01826, EC 2.5.1.54). Catalysed by 3-deoxy-7-phosphoheptulonate synthase: aroH (FIV09_09220).
2) 2-Dehydro-3-deoxy-D-arabino-heptonate 7-phosphate => 3-Dehydroquinate. 2-Dehydro-3-deoxy-D-arabino-heptonate 7-phosphate <=> 3-Dehydroquinate + Orthophosphate (R03083, EC 4.2.3.4). Catalysed by 3-dehydroquinate synthase: aroB (FIV09_10825).
3) 3-Dehydroquinate => 3-Dehydroshikimate. 3-Dehydroquinate <=> 3-Dehydroshikimate + H2O (R03084, EC 4.2.1.10). Catalysed by 3-dehydroquinate dehydratase II: aroQ (FIV09_02760).
4) 3-Dehydroshikimate => Shikimate. Shikimate + NADP+ <=> 3-Dehydroshikimate + NADPH + H+ (R02413, EC 1.1.1.25). Catalysed by shikimate dehydrogenase: aroE2 (FIV09_17965).
5) Shikimate => Shikimate 3-phosphate. ATP + Shikimate <=> ADP + Shikimate 3-phosphate (R02412, EC 2.7.1.71). Catalysed by shikimate kinase: aroK (FIV09_10830).
6) Shikimate 3-phosphate => 5-O-(1-Carboxyvinyl)-3-phosphoshikimate. Phosphoenolpyruvate + Shikimate 3-phosphate <=> Orthophosphate + 5-O-(1-Carboxyvinyl)-3-phosphoshikimate (R03460, EC 2.5.1.19). Catalysed by 3-phosphoshikimate 1-carboxyvinyltransferase: aroA (FIV09_04630).
7) 5-O-(1-Carboxyvinyl)-3-phosphoshikimate => Chorismate. 5-O-(1-Carboxyvinyl)-3-phosphoshikimate <=> Chorismate + Orthophosphate (R01714, EC 4.2.3.5). Catalysed by chorismate synthase: aroC (FIV09_14965).

[Tryptophan biosynthesis, chorismate => tryptophan (module M00023, complete in this genome)]
1) Chorismate => Anthranilate. Chorismate + Ammonia <=> Anthranilate + Pyruvate + H2O (R00985, EC 4.1.3.27). Catalysed by anthranilate synthase component I: trpE (FIV09_10315); anthranilate synthase component II: trpG (FIV09_11090). Alternatively: Chorismate + L-Glutamine <=> Anthranilate + Pyruvate + L-Glutamate (R00986, EC 4.1.3.27). Catalysed by anthranilate synthase component I: trpE; anthranilate synthase component II: trpG.
2) Anthranilate => N-(5-Phospho-D-ribosyl)anthranilate. N-(5-Phospho-D-ribosyl)anthranilate + Diphosphate <=> Anthranilate + 5-Phospho-alpha-D-ribose 1-diphosphate (R01073, EC 2.4.2.18). Catalysed by anthranilate phosphoribosyltransferase: trpD (FIV09_11095).
3) N-(5-Phospho-D-ribosyl)anthranilate <=> 1-(2-Carboxyphenylamino)-1-deoxy-D-ribulose 5-phosphate (R03509, EC 5.3.1.24). Catalysed by phosphoribosylanthranilate isomerase: trpF (FIV09_04680).
4) 1-(2-Carboxyphenylamino)-1-deoxy-D-ribulose 5-phosphate => Indoleglycerol phosphate. 1-(2-Carboxyphenylamino)-1-deoxy-D-ribulose 5-phosphate <=> Indoleglycerol phosphate + CO2 + H2O (R03508, EC 4.1.1.48). Catalysed by indole-3-glycerol phosphate synthase: trpC (FIV09_11105).
5) Indoleglycerol phosphate => L-Tryptophan. L-Serine + Indoleglycerol phosphate <=> L-Tryptophan + D-Glyceraldehyde 3-phosphate + H2O (R02722, EC 4.2.1.20). Catalysed by tryptophan synthase alpha chain: trpA (FIV09_13190); tryptophan synthase beta chain: trpB (FIV09_13200).

[Ornithine biosynthesis, glutamate => ornithine (module M00028, complete in this genome)]
1) L-Glutamate => N-Acetyl-L-glutamate. Acetyl-CoA + L-Glutamate <=> CoA + N-Acetyl-L-glutamate (R00259, EC 2.3.1.1). Catalysed by glutamate N-acetyltransferase / amino-acid N-acetyltransferase: argJ (FIV09_16020).
2) N-Acetyl-L-glutamate => N-Acetyl-L-glutamate 5-phosphate. ATP + N-Acetyl-L-glutamate <=> ADP + N-Acetyl-L-glutamate 5-phosphate (R02649, EC 2.7.2.8). Catalysed by acetylglutamate kinase: argB (FIV09_01705).
3) N-Acetyl-L-glutamate 5-phosphate => N-Acetyl-L-glutamate 5-semialdehyde. N-Acetyl-L-glutamate 5-semialdehyde + Orthophosphate + NADP+ <=> N-Acetyl-L-glutamate 5-phosphate + NADPH + H+ (R03443, EC 1.2.1.38). Catalysed by N-acetyl-gamma-glutamyl-phosphate reductase: argC (FIV09_05470).
4) N-Acetyl-L-glutamate 5-semialdehyde => N-Acetylornithine. N-Acetylornithine + 2-Oxoglutarate <=> N-Acetyl-L-glutamate 5-semialdehyde + L-Glutamate (R02283, EC 2.6.1.11). Catalysed by acetylornithine/N-succinyldiaminopimelate aminotransferase: aruC.
5) N-Acetylornithine => L-Ornithine. N-Acetylornithine + H2O <=> Acetate + L-Ornithine (R00669, EC 3.5.1.16). Catalysed by acetylornithine deacetylase: argE (FIV09_16805). Alternatively: N-Acetylornithine + L-Glutamate <=> L-Ornithine + N-Acetyl-L-glutamate (R02282, EC 2.3.1.35). Catalysed by glutamate N-acetyltransferase / amino-acid N-acetyltransferase: argJ.

[Glycolysis, core module involving three-carbon compounds (module M00002, complete in this genome)]
1) Glycerone phosphate <=> D-Glyceraldehyde 3-phosphate. D-Glyceraldehyde 3-phosphate <=> Glycerone phosphate (R01015, EC 5.3.1.1). Catalysed by triosephosphate isomerase (TIM): tpiA (FIV09_05240).
2) D-Glyceraldehyde 3-phosphate <=> 3-Phospho-D-glyceroyl phosphate. D-Glyceraldehyde 3-phosphate + Orthophosphate + NAD+ <=> 3-Phospho-D-glyceroyl phosphate + NADH + H+ (R01061, EC 1.2.1.12). Catalysed by glyceraldehyde 3-phosphate dehydrogenase (phosphorylating): gap2 (FIV09_04055), gap3 (FIV09_09970), gapA (FIV09_09980).
3) 3-Phospho-D-glyceroyl phosphate <=> 3-Phospho-D-glycerate. ATP + 3-Phospho-D-glycerate <=> ADP + 3-Phospho-D-glyceroyl phosphate (R01512, EC 2.7.2.3). Catalysed by phosphoglycerate kinase: pgk (FIV09_04800).
4) 3-Phospho-D-glycerate <=> 2-Phospho-D-glycerate. 2-Phospho-D-glycerate <=> 3-Phospho-D-glycerate (R01518, EC 5.4.2.12). Catalysed by 2,3-bisphosphoglycerate-independent phosphoglycerate mutase: gpmI (FIV09_00610).
5) 2-Phospho-D-glycerate <=> Phosphoenolpyruvate. 2-Phospho-D-glycerate <=> Phosphoenolpyruvate + H2O (R00658, EC 4.2.1.11). Catalysed by enolase 1/2/3: eno (FIV09_06490).
6) Phosphoenolpyruvate => Pyruvate. ATP + Pyruvate <=> ADP + Phosphoenolpyruvate (R00200, EC 2.7.1.40). Catalysed by pyruvate kinase: ttuE (FIV09_13750).

[Pentose phosphate pathway, non-oxidative phase, fructose-6P => ribose-5P (module M00007, complete in this genome)]
1) D-Fructose 6-phosphate + D-Glyceraldehyde 3-phosphate <=> D-Erythrose 4-phosphate + D-Xylulose 5-phosphate (R01067, EC 2.2.1.1). Catalysed by transketolase: tktA (FIV09_09950).
2) D-Erythrose 4-phosphate + D-Fructose 6-phosphate <=> Sedoheptulose 7-phosphate + D-Glyceraldehyde 3-phosphate. Sedoheptulose 7-phosphate + D-Glyceraldehyde 3-phosphate <=> D-Erythrose 4-phosphate + D-Fructose 6-phosphate (R08575, EC 2.2.1.2). Catalysed by transaldolase: tal (FIV09_14605).
3) Sedoheptulose 7-phosphate + D-Glyceraldehyde 3-phosphate <=> D-Ribose 5-phosphate + D-Xylulose 5-phosphate (R01641, EC 2.2.1.1). Catalysed by transketolase: tktA.
4) D-Xylulose 5-phosphate <=> D-Ribulose 5-phosphate. D-Ribulose 5-phosphate <=> D-Xylulose 5-phosphate (R01529, EC 5.1.3.1). Catalysed by ribulose-phosphate 3-epimerase: rpe (FIV09_02755).
5) D-Ribulose 5-phosphate <=> D-Ribose 5-phosphate. D-Ribose 5-phosphate <=> D-Ribulose 5-phosphate (R01056, EC 5.3.1.6). Catalysed by ribose 5-phosphate isomerase A: rpiA (FIV09_04335).

[Serine biosynthesis, glycerate-3P => serine (module M00020, complete in this genome)]
1) 3-Phospho-D-glycerate <=> 3-Phosphonooxypyruvate. 3-Phospho-D-glycerate + NAD+ <=> 3-Phosphonooxypyruvate + NADH + H+ (R01513, EC 1.1.1.95). Catalysed by D-3-phosphoglycerate dehydrogenase / 2-oxoglutarate reductase: serA (FIV09_00970).
2) 3-Phosphonooxypyruvate <=> O-Phospho-L-serine. O-Phospho-L-serine + 2-Oxoglutarate <=> 3-Phosphonooxypyruvate + L-Glutamate (R04173, EC 2.6.1.52). Catalysed by phosphoserine aminotransferase: serC (FIV09_00965).
3) O-Phospho-L-serine => L-Serine. O-Phospho-L-serine + H2O <=> L-Serine + Orthophosphate (R00582, EC 3.1.3.3). Catalysed by phosphoserine phosphatase: serB (FIV09_00960).

[Citrate cycle, first carbon oxidation, oxaloacetate => 2-oxoglutarate (module M00010, complete in this genome)]
1) Oxaloacetate + Acetyl-CoA => Citrate. Citrate + CoA <=> Acetyl-CoA + H2O + Oxaloacetate (R00351, EC 2.3.3.1). Catalysed by citrate synthase: gltA1 (FIV09_06590).
2) Citrate => Isocitrate. Citrate <=> cis-Aconitate + H2O (R01325, EC 4.2.1.3). Catalysed by aconitate hydratase: acnA (FIV09_07800). Then: Isocitrate <=> cis-Aconitate + H2O (R01900, EC 4.2.1.3). Catalysed by aconitate hydratase: acnA. Alternatively: Citrate <=> Isocitrate (R01324, EC 4.2.1.3). Catalysed by aconitate hydratase: acnA.
3) Isocitrate => 2-Oxoglutarate. Isocitrate + NADP+ <=> Oxalosuccinate + NADPH + H+ (R01899, EC 1.1.1.42). Catalysed by isocitrate dehydrogenase: icd (FIV09_19360). Then: Oxalosuccinate <=> 2-Oxoglutarate + CO2 (R00268, EC 1.1.1.42). Catalysed by isocitrate dehydrogenase: icd. Alternatively: Isocitrate + NADP+ <=> 2-Oxoglutarate + CO2 + NADPH + H+ (R00267, EC 1.1.1.42). Catalysed by isocitrate dehydrogenase: icd.

[Proline biosynthesis, glutamate => proline (module M00015, complete in this genome)]
1) L-Glutamate => L-Glutamyl 5-phosphate. ATP + L-Glutamate <=> ADP + L-Glutamyl 5-phosphate (R00239, EC 2.7.2.11). Catalysed by glutamate 5-kinase: proB (FIV09_06445).
2) L-Glutamyl 5-phosphate => L-Glutamate 5-semialdehyde. L-Glutamate 5-semialdehyde + Orthophosphate + NADP+ <=> L-Glutamyl 5-phosphate + NADPH + H+ (R03313, EC 1.2.1.41). Catalysed by glutamate-5-semialdehyde dehydrogenase: proA (FIV09_06450).
3) L-Glutamate 5-semialdehyde => (S)-1-Pyrroline-5-carboxylate. L-Glutamate 5-semialdehyde <=> (S)-1-Pyrroline-5-carboxylate + H2O (R03314). Non-enzymatic.
4) (S)-1-Pyrroline-5-carboxylate => L-Proline. L-Proline + NADP+ <=> (S)-1-Pyrroline-5-carboxylate + NADPH + H+ (R01251, EC 1.5.1.2). Catalysed by pyrroline-5-carboxylate reductase: proC (FIV09_03835), FIV09_10460.

[Arginine biosynthesis, ornithine => arginine (module M00844, complete in this genome)]
1) Carbamoyl phosphate + L-Ornithine => L-Citrulline. Carbamoyl phosphate + L-Ornithine <=> Orthophosphate + L-Citrulline (R01398, EC 2.1.3.3). Catalysed by ornithine carbamoyltransferase: argF (FIV09_02925).
2) L-Citrulline + L-Aspartate => N-(L-Arginino)succinate. ATP + L-Citrulline + L-Aspartate <=> AMP + Diphosphate + N-(L-Arginino)succinate (R01954, EC 6.3.4.5). Catalysed by argininosuccinate synthase: argG (FIV09_17750).
3) N-(L-Arginino)succinate => L-Arginine + Fumarate. N-(L-Arginino)succinate <=> Fumarate + L-Arginine (R01086, EC 4.3.2.1). Catalysed by argininosuccinate lyase: argH1 (FIV09_17495).

[Cysteine biosynthesis, serine => cysteine (module M00021, complete in this genome)]
1) L-Serine => O-Acetyl-L-serine. L-Serine + Acetyl-CoA <=> O-Acetyl-L-serine + CoA (R00586, EC 2.3.1.30). Catalysed by serine O-acetyltransferase: cysE (FIV09_04305).
2) O-Acetyl-L-serine + Hydrogen sulfide => L-Cysteine. O-Acetyl-L-serine + Hydrogen sulfide <=> L-Cysteine + Acetate (R00897, EC 2.5.1.47). Catalysed by cysteine synthase: cysK (FIV09_06260).

[Methionine biosynthesis, aspartate => homoserine => methionine (module M00017, partly present)]
1) L-Aspartate => 4-Phospho-L-aspartate. Reaction R00480 (lysC, thrA), as in step 1 of module M00016.
2) 4-Phospho-L-aspartate => L-Aspartate 4-semialdehyde. Reaction R02291 (asd2), as in step 2 of module M00016.
3) L-Aspartate 4-semialdehyde => L-Homoserine. L-Homoserine + NAD+ <=> L-Aspartate 4-semialdehyde + NADH + H+ (R01773, EC 1.1.1.3). Catalysed by homoserine dehydrogenase: hom (FIV09_07365). Alternatively: L-Homoserine + NADP+ <=> L-Aspartate 4-semialdehyde + NADPH + H+ (R01775, EC 1.1.1.3). Catalysed by homoserine dehydrogenase: hom.
4) L-Homoserine => O-Succinyl-L-homoserine. Succinyl-CoA + L-Homoserine <=> CoA + O-Succinyl-L-homoserine (R01777, EC 2.3.1.46). Catalysed by homoserine O-acetyltransferase/O-succinyltransferase: metX (FIV09_03505); homoserine O-succinyltransferase/O-acetyltransferase: metA (FIV09_10090).
5) O-Succinyl-L-homoserine => L-Cystathionine. Reaction R03260. No gene is listed for this step.
6) From the product of step 3: L-Homoserine => O-Phospho-L-homoserine. Reaction R01771. No gene is listed for this step.
7) O-Phospho-L-homoserine => L-Cystathionine. Reaction R13363. No gene is listed for this step.
8) L-Cystathionine => L-Homocysteine. L-Cystathionine + H2O <=> L-Homocysteine + Ammonia + Pyruvate (R01286, EC 4.4.1.13). Catalysed by cysteine-S-conjugate beta-lyase: patB (FIV09_16920).
9) L-Homocysteine => L-Methionine. 5-Methyltetrahydrofolate + L-Homocysteine <=> Tetrahydrofolate + L-Methionine (R00946, EC 2.1.1.13). Catalysed by 5-methyltetrahydrofolate--homocysteine methyltransferase: yitJ (FIV09_11060), acsE (FIV09_11325). Alternatively: 5-Methyltetrahydropteroyltri-L-glutamate + L-Homocysteine <=> Tetrahydropteroyltri-L-glutamate + L-Methionine (R04405, EC 2.1.1.14). Catalysed by 5-methyltetrahydropteroyltriglutamate--homocysteine methyltransferase: FIV09_00110.

[Histidine biosynthesis, PRPP => histidine (module M00026, partly present)]
1) 5-Phospho-alpha-D-ribose 1-diphosphate => 1-(5-Phospho-D-ribosyl)-ATP. 1-(5-Phospho-D-ribosyl)-ATP + Diphosphate <=> ATP + 5-Phospho-alpha-D-ribose 1-diphosphate (R01071, EC 2.4.2.17). Catalysed by ATP phosphoribosyltransferase: hisG (FIV09_15270); ATP phosphoribosyltransferase regulatory subunit: hisZ (FIV09_15275).
2) 1-(5-Phospho-D-ribosyl)-ATP => Phosphoribosyl-AMP. 1-(5-Phospho-D-ribosyl)-ATP + H2O <=> Phosphoribosyl-AMP + Diphosphate (R04035, EC 3.6.1.31). Catalysed by phosphoribosyl-ATP pyrophosphohydrolase: hisE (FIV09_14740).
3) Phosphoribosyl-AMP => 5-(5-Phospho-D-ribosylaminoformimino)-1-(5-phosphoribosyl)-imidazole-4-carboxamide. Phosphoribosyl-AMP + H2O <=> 5-(5-Phospho-D-ribosylaminoformimino)-1-(5-phosphoribosyl)-imidazole-4-carboxamide (R04037, EC 3.5.4.19). Catalysed by phosphoribosyl-AMP cyclohydrolase: FIV09_05420.
4) 5-(5-Phospho-D-ribosylaminoformimino)-1-(5-phosphoribosyl)-imidazole-4-carboxamide <=> N-(5'-Phospho-D-1'-ribulosylformimino)-5-amino-1-(5''-phospho-D-ribosyl)-4-imidazolecarboxamide (R04640, EC 5.3.1.16). Catalysed by phosphoribosylformimino-5-aminoimidazole carboxamide ribotide isomerase: hisA (FIV09_14725).
5) N-(5'-Phospho-D-1'-ribulosylformimino)-5-amino-1-(5''-phospho-D-ribosyl)-4-imidazolecarboxamide => D-erythro-1-(Imidazol-4-yl)glycerol 3-phosphate. N-(5'-Phospho-D-1'-ribulosylformimino)-5-amino-1-(5''-phospho-D-ribosyl)-4-imidazolecarboxamide + L-Glutamine <=> D-erythro-1-(Imidazol-4-yl)glycerol 3-phosphate + 1-(5'-Phosphoribosyl)-5-amino-4-imidazolecarboxamide + L-Glutamate (R04558, EC 4.3.2.10). Catalysed by imidazole glycerol-phosphate synthase subunit HisF: hisF (FIV09_14735); imidazole glycerol-phosphate synthase subunit HisH: hisH1 (FIV09_14710).
6) D-erythro-1-(Imidazol-4-yl)glycerol 3-phosphate => 3-(Imidazol-4-yl)-2-oxopropyl phosphate. D-erythro-1-(Imidazol-4-yl)glycerol 3-phosphate <=> 3-(Imidazol-4-yl)-2-oxopropyl phosphate + H2O (R03457, EC 4.2.1.19). Catalysed by imidazoleglycerol-phosphate dehydratase: hisB (FIV09_14705).
7) 3-(Imidazol-4-yl)-2-oxopropyl phosphate => L-Histidinol phosphate. L-Histidinol phosphate + 2-Oxoglutarate <=> 3-(Imidazol-4-yl)-2-oxopropyl phosphate + L-Glutamate (R03243, EC 2.6.1.9). Catalysed by histidinol-phosphate aminotransferase: hisC1 (FIV09_07310), hisC2 (FIV09_17515).
8) L-Histidinol phosphate => L-Histidinol. Reaction R03013. No gene is listed for this step.
9) L-Histidinol => L-Histidinal. L-Histidinol + NAD+ <=> L-Histidinal + NADH + H+ (R03012, EC 1.1.1.23). Catalysed by histidinol dehydrogenase: hisD (FIV09_05765).
10) L-Histidinal => L-Histidine. L-Histidinal + H2O + NAD+ <=> L-Histidine + NADH + H+ (R01163, EC 1.1.1.23). Catalysed by histidinol dehydrogenase: hisD.

[Phenylalanine biosynthesis, chorismate => phenylpyruvate => phenylalanine (module M00024, partly present)]
1) Chorismate <=> Prephenate (R01715, EC 5.4.99.5). Catalysed by chorismate mutase: FIV09_01085.
2) Prephenate => Phenylpyruvate. Prephenate <=> Phenylpyruvate + H2O + CO2 (R01373, EC 4.2.1.51). Catalysed by prephenate dehydratase: pheA (FIV09_01980).
3) Phenylpyruvate => L-Phenylalanine. L-Phenylalanine + 2-Oxoglutarate <=> Phenylpyruvate + L-Glutamate (R00694, EC 2.6.1.1, 2.6.1.9). Catalysed by aspartate aminotransferase: FIV09_02315, FIV09_06645; aspartate aminotransferase: tyrB (FIV09_15975); histidinol-phosphate aminotransferase: hisC1, hisC2.

[Isoleucine biosynthesis, pyruvate => 2-oxobutanoate (module M00535, partly present)]
1) Pyruvate => (R)-2-Methylmalate. Reaction R07399. No gene is listed for this step.
2) (R)-2-Methylmalate => 2-Methylmaleate. (R)-2-Methylmalate <=> 2-Methylmaleate + H2O (R03896, EC 4.2.1.35). Catalysed by 3-isopropylmalate/(R)-2-methylmalate dehydratase large subunit: leuC1 (FIV09_03240), leuC2 (FIV09_17385); 3-isopropylmalate/(R)-2-methylmalate dehydratase small subunit: leuD1 (FIV09_03245), leuD2 (FIV09_17380).
3) 2-Methylmaleate => D-erythro-3-Methylmalate. 2-Methylmaleate + H2O <=> D-erythro-3-Methylmalate (R03898, EC 4.2.1.35). Catalysed by 3-isopropylmalate/(R)-2-methylmalate dehydratase large subunit: leuC1, leuC2; 3-isopropylmalate/(R)-2-methylmalate dehydratase small subunit: leuD1, leuD2.
4) D-erythro-3-Methylmalate => 2-Oxobutanoate. 2-Oxobutanoate + CO2 + NADH + H+ <=> D-erythro-3-Methylmalate + NAD+ (R00994, EC 1.1.1.85). Catalysed by 3-isopropylmalate dehydrogenase: leuB (FIV09_17365).

[Further reactions]
  N-Acetyl-L-citrulline => L-Citrulline. N-Acetyl-L-citrulline + H2O <=> Acetate + L-Citrulline (R09107, EC 3.5.1.16). Catalysed by acetylornithine deacetylase: argE.
  L-Threonine => 2-Oxobutanoate. L-Threonine <=> 2-Oxobutanoate + Ammonia (R00996, EC 4.3.1.19). Catalysed by threonine dehydratase: tdcB2 (FIV09_13575), ilvA (FIV09_17740).
  L-Methionine => S-Adenosyl-L-methionine. Orthophosphate + Diphosphate + S-Adenosyl-L-methionine <=> ATP + L-Methionine + H2O (R00177, EC 2.5.1.6). Catalysed by S-adenosylmethionine synthetase: metK (FIV09_02485).
  L-Arginine => L-Ornithine + Urea. L-Arginine + H2O <=> L-Ornithine + Urea (R00551, EC 3.5.3.1). Catalysed by arginase: arcA (FIV09_11020).
  O-Phospho-L-homoserine => L-Threonine. O-Phospho-L-homoserine + H2O <=> L-Threonine + Orthophosphate (R01466, EC 4.2.3.1). Catalysed by threonine synthase: thrC (FIV09_14850).
  D-Fructose 1,6-bisphosphate <=> D-Glyceraldehyde 3-phosphate. D-Fructose 1,6-bisphosphate <=> Glycerone phosphate + D-Glyceraldehyde 3-phosphate (R01068, EC 4.1.2.13). Catalysed by fructose-bisphosphate aldolase, class I: fda (FIV09_11455).
  Prephenate => 3-(4-Hydroxyphenyl)pyruvate. Prephenate + NAD+ <=> 3-(4-Hydroxyphenyl)pyruvate + CO2 + NADH + H+ (R01728, EC 1.3.1.12). Catalysed by cyclohexadieny/prephenate dehydrogenase: FIV09_17510.
  3-(4-Hydroxyphenyl)pyruvate => L-Tyrosine. L-Tyrosine + 2-Oxoglutarate <=> 3-(4-Hydroxyphenyl)pyruvate + L-Glutamate (R00734, EC 2.6.1.1, 2.6.1.9). Catalysed by aspartate aminotransferase: FIV09_02315, FIV09_06645; aspartate aminotransferase: tyrB; histidinol-phosphate aminotransferase: hisC1, hisC2.
  L-Arogenate => L-Tyrosine. L-Arogenate + NAD+ <=> L-Tyrosine + CO2 + NADH + H+ (R00732, EC 1.3.1.43). Catalysed by cyclohexadieny/prephenate dehydrogenase: FIV09_17510.
  L-Arogenate => L-Phenylalanine. L-Arogenate <=> L-Phenylalanine + H2O + CO2 (R00691, EC 4.2.1.51). Catalysed by prephenate dehydratase: pheA.
  D-Ribose 5-phosphate => 5-Phospho-alpha-D-ribose 1-diphosphate. ATP + D-Ribose 5-phosphate <=> AMP + 5-Phospho-alpha-D-ribose 1-diphosphate (R01049, EC 2.7.6.1). Catalysed by ribose-phosphate pyrophosphokinase: prs (FIV09_15745).
  L-Aspartate 4-semialdehyde => L-2,4-Diaminobutanoate. L-Glutamate + L-Aspartate 4-semialdehyde <=> 2-Oxoglutarate + L-2,4-Diaminobutanoate (R06977, EC 2.6.1.76). Catalysed by diaminobutyrate-2-oxoglutarate transaminase: ectB (FIV09_15465).
  Pyruvate => Oxaloacetate. ATP + Pyruvate + HCO3- <=> ADP + Orthophosphate + Oxaloacetate (R00344, EC 6.4.1.1). Catalysed by pyruvate carboxylase: cfiB (FIV09_14670).
  3-Methyl-2-oxobutanoic acid => alpha-Isopropylmalate. alpha-Isopropylmalate + CoA <=> Acetyl-CoA + 3-Methyl-2-oxobutanoic acid + H2O (R01213, EC 2.3.3.13). Catalysed by 2-isopropylmalate synthase: leuA1 (FIV09_02910), leuA2 (FIV09_08100).
  alpha-Isopropylmalate => (2R,3S)-3-Isopropylmalate. (2R,3S)-3-Isopropylmalate <=> alpha-Isopropylmalate (R10170, EC 4.2.1.33). Catalysed by 3-isopropylmalate/(R)-2-methylmalate dehydratase large subunit: leuC1, leuC2; 3-isopropylmalate/(R)-2-methylmalate dehydratase small subunit: leuD1, leuD2.
  (2R,3S)-3-Isopropylmalate => 4-Methyl-2-oxopentanoate. (2R,3S)-3-Isopropylmalate + NAD+ <=> 4-Methyl-2-oxopentanoate + CO2 + NADH + H+ (R10052, EC 1.1.1.85). Catalysed by 3-isopropylmalate dehydrogenase: leuB.
  L-Aspartate <=> Oxaloacetate. L-Aspartate + 2-Oxoglutarate <=> Oxaloacetate + L-Glutamate (R00355, EC 2.6.1.1). Catalysed by aspartate aminotransferase: FIV09_02315, FIV09_06645; aspartate aminotransferase: tyrB.
  L-Glutamate => L-Glutamine. ATP + L-Glutamate + Ammonia <=> ADP + Orthophosphate + L-Glutamine (R00253, EC 6.3.1.2). Catalysed by glutamine synthetase: puuA1 (FIV09_03965), puuA2 (FIV09_03975), glnA (FIV09_07860).
  L-Glutamine => L-Glutamate. 2 L-Glutamate + NADP+ <=> L-Glutamine + 2-Oxoglutarate + NADPH + H+ (R00114, EC 1.4.1.13). Catalysed by glutamate synthase (NADPH) large chain: gltB (FIV09_16085); glutamate synthase (NADPH) small chain: gltD (FIV09_16090).
  L-Threonine <=> Glycine. L-Threonine <=> Glycine + Acetaldehyde (R00751, EC 4.1.2.48). Catalysed by threonine aldolase: ltaE (FIV09_16675).
  Glycine <=> L-Serine. 5,10-Methylenetetrahydrofolate + Glycine + H2O <=> Tetrahydrofolate + L-Serine (R00945, EC 2.1.2.1). Catalysed by glycine hydroxymethyltransferase: glyA1 (FIV09_03005).
  L-Serine => Pyruvate. L-Serine <=> Pyruvate + Ammonia (R00220, EC 4.3.1.17, 4.3.1.19). Catalysed by L-serine dehydratase: tdcG (FIV09_04330); threonine dehydratase: tdcB2, ilvA.
  L-Ornithine => L-Proline. L-Ornithine <=> L-Proline + Ammonia (R00671, EC 4.3.1.12). Catalysed by ornithine cyclodeaminase: rapL2 (FIV09_11025).
  (S)-1-Pyrroline-5-carboxylate => L-Proline. L-Proline + NAD+ <=> (S)-1-Pyrroline-5-carboxylate + NADH + H+ (R01248, EC 1.5.1.2). Catalysed by pyrroline-5-carboxylate reductase: proC, FIV09_10460.
  O-Phospho-L-serine => L-Cysteine. O-Phospho-L-serine + Hydrogen sulfide <=> L-Cysteine + Orthophosphate (R07274, EC 2.5.1.47). Catalysed by cysteine synthase: cysK.
  L-Histidinol => L-Histidine. L-Histidinol + 2 NAD+ + H2O <=> L-Histidine + 2 NADH + 2 H+ (R01158, EC 1.1.1.23). Catalysed by histidinol dehydrogenase: hisD.
  L-Leucine <=> 4-Methyl-2-oxopentanoate. L-Leucine + 2-Oxoglutarate <=> 4-Methyl-2-oxopentanoate + L-Glutamate (R01090, EC 2.6.1.42). Catalysed by branched-chain amino acid aminotransferase: ilvE1, ilvE2, ilvE3.

[Modules complete in this genome]
  Valine/isoleucine biosynthesis, pyruvate => valine / 2-oxobutanoate => isoleucine (M00019)
  Serine biosynthesis, glycerate-3P => serine (M00020)
  Cysteine biosynthesis, serine => cysteine (M00021)
  Shikimate pathway, phosphoenolpyruvate + erythrose-4P => chorismate (M00022)
  Tryptophan biosynthesis, chorismate => tryptophan (M00023)
  Ornithine biosynthesis, glutamate => ornithine (M00028)
  Ectoine biosynthesis, aspartate => ectoine (M00033)
  Citrate cycle, first carbon oxidation, oxaloacetate => 2-oxoglutarate (M00010)
  Glycolysis, core module involving three-carbon compounds (M00002)
  PRPP biosynthesis, ribose-5P => PRPP (M00005)
  Pentose phosphate pathway, non-oxidative phase, fructose-6P => ribose-5P (M00007)
  Proline biosynthesis, glutamate => proline (M00015)
  Lysine biosynthesis, succinyl-DAP pathway, aspartate => lysine (M00016)
  Isoleucine biosynthesis, threonine => 2-oxobutanoate => isoleucine (M00570)
  Leucine biosynthesis, 2-oxoisovalerate => 2-oxoisocaproate (M00432)
  Arginine biosynthesis, ornithine => arginine (M00844)
